Glutathione metabolism in Corynebacterium sputi DSM 45148
Subsystem of 1111729.3 (emmamglass/ProbioticsAndWomensHealth), a genome-scale metabolic model of Corynebacterium sputi DSM 45148. It holds 10 reactions and 15 genes.
The model file names no subsystems; reactions are grouped by the subsystem or pathway that their identifiers have in BiGG, VMH, KEGG or MetaCyc, so a group may be only a fragment of its pathway.
Identifiers like cgy:CGLY_16425 are KEGG genes, often of other species, which seem to stand in for this genome's matching genes.

reaction | equation | compartment | EC | gene rule | PMID
rxn11997_c: (5-Glutamyl)-peptide:amino-acid 5-glutamyltransferase | R-S-Glutathione + H2O ⇌ R-S-Cysteinylglycine + L-Glutamate | cytosol | 2.3.2.2 | cgy:CGLY_16425 or amd:AMED_0106 | -
rxn33431_c: Glutathione Gamma-Glutamylaminopeptidase | H2O + GSH ⇌ L-Glutamate + Cys-Gly | cytosol | 2.3.2.2, 3.4.19.13 | cgy:CGLY_16425 or amd:AMED_0106 | -
rxn27893_c: Gamma-Glutamylcysteine Synthetase | ATP + L-Glutamate + L-Cysteine → gamma-Glutamylcysteine + ADP + Phosphate + H+ | cytosol | 6.3.2.2 | csph:CSPHI_10945 or rrz:CS378_02345 or fre:Franean1_2292 | -
rxn05952_c: Glutathione:L-Amino-Acid 5-Glutamyltransferase | L-Amino acid + GSH ⇌ (5-L-Glutamyl)-L-amino acid + Cys-Gly | cytosol | 2.3.2.2 | cgy:CGLY_16425 or amd:AMED_0106 | -
rxn32991_c: L-cysteinylglycine dipeptidase | H2O + Cys-Gly ⇌ Glycine + L-Cysteine | cytosol | 3.4.11.1, 3.4.11.2, 3.4.11.23 | caci:CLOAM1498 or leb:G7066_01435 or csph:CSPHI_03165 or csph:CSPHI_08065 | -
rxn31689_c: Cytosol Aminopeptidase | H2O + R-S-Cysteinylglycine ⇌ R-S-Alanine + Glycine | cytosol | 3.4.11.1, 3.4.11.2, 3.4.11.23 | caci:CLOAM1498 or leb:G7066_01435 or csph:CSPHI_03165 or csph:CSPHI_08065 | -
rxn12049_c: S-adenosylmethioninamine:cadaverine 3-aminopropyltransferase | Cadaverine + S-Adenosylmethioninamine ⇌ Aminopropylcadaverine + H+ + 5-Methylthioadenosine | cytosol | 2.5.1.16 | tco:Theco_1036 or pagr:E2H98_01860 | -
rxn33806_c: Isocitrate Dehydrogenase (Nadp+) | NADP + Isocitrate → NADPH + CO2 + 2-Oxoglutarate | cytosol | 1.1.1.42 | btr:BT_2082 or cxe:FOB82_07765 | -
rxn32133_c: Glutathione Reductase (Nadph) | Oxidized glutathione + NADPH + H+ ⇌ NADP + 2 GSH | cytosol | 1.6.4.2, 1.8.1.7 | amim:MIM_c05970 | -
rxn33349_c: GLUTATHIONE PEROXIDASE 6 | H2O2 + 2 GSH → 2 H2O + Oxidized glutathione | cytosol | 1.11.1.9 | actw:F7P10_05160 | -

Genes: cgy:CGLY_16425, amd:AMED_0106, csph:CSPHI_10945, rrz:CS378_02345, fre:Franean1_2292, tco:Theco_1036, pagr:E2H98_01860, caci:CLOAM1498, leb:G7066_01435, csph:CSPHI_03165, csph:CSPHI_08065, amim:MIM_c05970, btr:BT_2082, cxe:FOB82_07765, actw:F7P10_05160